Galactose metabolism in Chlamydia trachomatis Ia/SotonIa1
Subsystem of Path2Models BMID000000142130, a genome-scale metabolic model of Chlamydia trachomatis Ia/SotonIa1. It holds 5 reactions and 2 genes.
The model assigns no subsystems; reactions are grouped by the KEGG pathway of their KEGG reaction, so a group may be only a fragment of its pathway. Arrows are two-way because the pipeline did not curate directions.

1. ATP:D-tagatose-6-phosphate 1-phosphotransferase (MNXR4173_i), EC 2.7.1.11, 2.7.1.144, 2.7.1.145, 2.7.1.56
   H(+) + D-tagatose 1,6-bisphosphate + ADP <-> ATP + D-tagatofuranose 6-phosphate(2-)  (intracellular)
   Genes: SOTONIA1_00212
   KEGG R03236

2. CTP:D-Tagatose 6-phosphate 1-phosphotransferase (MNXR59463_i), EC 2.7.1.11
   2 H(+) + D-tagatose 1,6-bisphosphate + CDP <-> CTP(3-) + D-tagatofuranose 6-phosphate(2-)  (intracellular)
   Genes: SOTONIA1_00212
   KEGG R03237

3. UTP:D-Tagatose 6-phosphate 1-phosphotransferase (MNXR59464_i), EC 2.7.1.11
   2 H(+) + D-tagatose 1,6-bisphosphate + UDP <-> UTP (3-) + D-tagatofuranose 6-phosphate(2-)  (intracellular)
   Genes: SOTONIA1_00212
   KEGG R03238

4. ITP:D-Tagatose 6-phosphate 1-phosphotransferase (MNXR59465_i), EC 2.7.1.11
   2 H(+) + D-tagatose 1,6-bisphosphate + IDP <-> ITP(3-) + D-tagatofuranose 6-phosphate(2-)  (intracellular)
   Genes: SOTONIA1_00212
   KEGG R03239

5. alpha-D-Glucose 1-phosphate 1,6-phosphomutase (MNXR34277_i), EC 5.4.2.10, 5.4.2.2, 5.4.2.5, 5.4.2.6, 5.4.2.8
   alpha-D-glucose 6-phosphate(2-) <-> alpha-D-glucose 1-phosphate(2-)  (intracellular)
   Genes: MetaCyc_GJU4_309_MONOMER
   KEGG R00959